iJL480 (Fxe/biomodels): Tyrosine, Tryptophan, and Phenylalanine Metabolism
Organism: Streptococcus pyogenes
5 reactions and 5 genes.
The model file names no subsystems; reactions are grouped by the subsystem or pathway that their identifiers have in BiGG, VMH, KEGG or MetaCyc, so a group may be only a fragment of its pathway.

1. 3-dehydroquinate synthase, EC 4.2.3.4
   2-Dehydro-3-deoxy-D-arabino-heptonate 7-phosphate -> 3-Dehydroquinate + Phosphate  (cytosol)
   Genes: Spy49_1221

2. shikimate kinase, EC 2.7.1.71
   ATP + Shikimate -> ADP + H+ + Shikimate 5-phosphate  (cytosol)
   Genes: Spy49_1074c

3. 3-phosphoshikimate 1-carboxyvinyltransferase, EC 2.5.1.19
   Phosphoenolpyruvate + Shikimate 5-phosphate <-> 5-O-(1-Carboxyvinyl)-3-phosphoshikimate + Phosphate  (cytosol)
   Genes: Spy49_1075c

4. chorismate synthase, EC 4.2.3.5
   5-O-(1-Carboxyvinyl)-3-phosphoshikimate -> Chorismate + Phosphate  (cytosol)
   Genes: Spy49_0635

5. chorismate mutase, EC 5.4.99.5
   Chorismate -> Prephenate  (cytosol)
   Genes: Spy49_0556